Lactobacillus delbrueckii subsp. bulgaricus ATCC BAA-365 (opencobra/cobratoolbox): Vitamin B12 metabolism
Organism: Lactobacillus delbrueckii subsp. bulgaricus
3 reactions and 1 gene.

1. Cobinamide adenyltransferase (CBIAT), EC 2.5.1.17
   ATP + Cobinamide + H+ <=> Adenosyl cobinamide + triphosphate(5-)  (cytosol)
   Genes: 321956.5.peg.72

2. cob(I)alamin adenosyltransferase (CBLAT), EC 2.5.1.17
   ATP + Cob(I)alamin + H+ <=> Adenosylcobalamin + triphosphate(5-)  (cytosol)
   Genes: 321956.5.peg.72

3. cob(I)yrinic acid a,c-diamide adenosyltransferase (CYRDAAT), EC 2.5.1.17
   ATP + Cob(I)yrinate a,c diamide + H+ => Adenosyl cobyrinate diamide + triphosphate(5-)  (cytosol)
   Genes: 321956.5.peg.72